Cardiolipin Biosynthesis CL(a-13:0/a-25:0/a-25:0/i-12:0) (SMP0045030, PW045934)

Organism: Homo sapiens
Category: Disease

Description:
Cardiolipin (CL) is an important component of the inner mitochondrial membrane where it constitutes about 20% of the total lipid composition. It is essential for the optimal function of numerous enzymes that are involved in mitochondrial energy metabolism. (Wikipedia) Cardiolipin biosynthesis occurs mainly in the mitochondria, but there also exists an alternative synthesis route for CDP-diacylglycerol that takes place in the endoplasmic reticulum. This second route may supplement this pathway. All membrane-localized enzymes are coloured dark green in the image. First, dihydroxyacetone phosphate (or glycerone phosphate) from glycolysis is used by the cytosolic enzyme glycerol-3-phosphate dehydrogenase [NAD(+)] to synthesize sn-glycerol 3-phosphate. Second, the mitochondrial outer membrane enzyme glycerol-3-phosphate acyltransferase esterifies an acyl-group to the sn-1 position of sn-glycerol 3-phosphate to form 1-acyl-sn-glycerol 3-phosphate (lysophosphatidic acid or LPA). Third, the enzyme 1-acyl-sn-glycerol-3-phosphate acyltransferase converts LPA into phosphatidic acid (PA or 1,2-diacyl-sn-glycerol 3-phosphate) by esterifying an acyl-group to the sn-2 position of the glycerol backbone. PA is then transferred to the inner mitochondrial membrane to continue cardiolipin synthesis. Fourth, magnesium-dependent phosphatidate cytidylyltransferase catalyzes the conversion of PA into CDP-diacylglycerol. Fifth, CDP-diacylglycerol--glycerol-3-phosphate 3-phosphatidyltransferase synthesizes phosphatidylglycerophosphate (PGP). Sixth, phosphatidylglycerophosphatase and protein-tyrosine phosphatase dephosphorylates PGP to form phosphatidylglycerol (PG). Last, cardiolipin synthase catalyzes the synthesis of cardiolipin by transferring a phosphatidyl group from a second CDP-diacylglycerol to PG. It requires a divalent metal cation cofactor. Newly synthesized cardiolipins undergo remodeling, a process carried out by the enzyme tafazzin. A mutated tafazzin gene disrupts this post-synthetic remodeling and causes Barth syndrome (BTHS), an X-linked human disease (PMID: 16973164). BTHS patients seem to lack acyl specificity and consequently, many potential cardiolipin species can exist (PMID: 16226238).

Proteins:
Phosphatidate cytidylyltransferase 2 (CDS2, O95674); Cardiolipin synthase (CRLS1, Q9UJA2); CDP-diacylglycerol--glycerol-3-phosphate 3-phosphatidyltransferase, mitochondrial (PGS1, Q32NB8); Glycerol-3-phosphate acyltransferase 1, mitochondrial (GPAM, Q9HCL2); Glycerol-3-phosphate dehydrogenase [NAD(+)], cytoplasmic (GPD1, P21695); Phosphatidylglycerophosphatase and protein-tyrosine phosphatase 1 (PTPMT1, Q8WUK0); 1-acyl-sn-glycerol-3-phosphate acyltransferase epsilon (AGPAT5, Q9NUQ2)

Metabolites:
Anteisopentacosanoyl-CoA; Anteisotridecanoyl-CoA; CDP-DG(a-13:0/a-25:0); CDP-DG(a-25:0/i-12:0); CL(a-13:0/a-25:0/a-25:0/i-12:0); Coenzyme A; Cytidine monophosphate; Cytidine triphosphate; Dihydroxyacetone phosphate; Glycerol 3-phosphate; Hydrogen Ion; LPA(a-13:0/0:0); NAD; NADH; PA(a-13:0/a-25:0); PG(a-13:0/a-25:0); PGP(a-13:0/a-25:0); Phosphate; Pyrophosphate; Water

Reactions and transport:
1. NADH + Dihydroxyacetone phosphate + Hydrogen Ion => NAD + Glycerol 3-phosphate; enzyme: Glycerol-3-phosphate dehydrogenase [NAD(+)], cytoplasmic (GPD1)
2. Anteisotridecanoyl-CoA + Glycerol 3-phosphate => Coenzyme A + LPA(a-13:0/0:0); enzyme: Glycerol-3-phosphate acyltransferase 1, mitochondrial (GPAM)
3. Anteisopentacosanoyl-CoA + LPA(a-13:0/0:0) => Coenzyme A + PA(a-13:0/a-25:0); enzyme: 1-acyl-sn-glycerol-3-phosphate acyltransferase epsilon (AGPAT5)
4. Cytidine triphosphate + PA(a-13:0/a-25:0) => CDP-DG(a-13:0/a-25:0) + Pyrophosphate; enzyme: Phosphatidate cytidylyltransferase 2 (CDS2); EC 2.7.7.41
5. CDP-DG(a-13:0/a-25:0) + Glycerol 3-phosphate => PGP(a-13:0/a-25:0) + Cytidine monophosphate; enzyme: CDP-diacylglycerol--glycerol-3-phosphate 3-phosphatidyltransferase, mitochondrial (PGS1); EC 2.7.8.5
6. PGP(a-13:0/a-25:0) + Water => PG(a-13:0/a-25:0) + Phosphate; enzyme: Phosphatidylglycerophosphatase and protein-tyrosine phosphatase 1 (PTPMT1)
7. CDP-DG(a-25:0/i-12:0) + PG(a-13:0/a-25:0) => CL(a-13:0/a-25:0/a-25:0/i-12:0) + Cytidine monophosphate; enzyme: Cardiolipin synthase (CRLS1)

Linked pathways:
Glycolysis via Dihydroxyacetone phosphate

References:
PMID 16678169, PMID 21173190, PMID 22409430, PMID 18238778, PMID 16460752, PMID 24549054, PMID 7772607, PMID 14702039, PMID 17974005